AGORA2 Citrobacter sp A1: Terpenoid backbone biosynthesis
Organism: Citrobacter sp A1
15 reactions and 9 genes.

- Glyceraldehyde 3-phosphate + H+ + Pyruvate => CO2 + 1-deoxy-D-xylulose 5-phosphate in the cytosol. 1-deoxy-D-xylulose 5-phosphate synthase (EC 4.1.3.37), encoded by WYG_RS18555.
- 1-deoxy-D-xylulose 5-phosphate + H+ + NADPH <=> 2-C-methyl-D-erythritol 4-phosphate + NADP+ in the cytosol. 1-deoxy-D-xylulose reductoisomerase, reversible (EC 1.1.1.267), encoded by WYG_RS13880.
- 2-C-methyl-D-erythritol 4-phosphate + CTP + H+ => 4-(cytidine 5-diphospho)-2-C-methyl-D-erythritol + Diphosphate in the cytosol. 2-C-methyl-D-erythritol 4-phosphate cytidylyltransferase (EC 2.7.7.60), encoded by WYG_RS09985.
- 4-(cytidine 5-diphospho)-2-C-methyl-D-erythritol + ATP => 2-phospho-4-(cytidine 5-diphospho)-2-C-methyl-D-erythritol + ADP + H+ in the cytosol. 4-(cytidine 5-diphospho)-2-C-methyl-D-erythritol kinase (EC 2.7.1.148), encoded by WYG_RS10885.
- 2-phospho-4-(cytidine 5-diphospho)-2-C-methyl-D-erythritol => 2-C-methyl-D-erythritol 2,4-cyclodiphosphate + CMP in the cytosol. 2-C-methyl-D-erythritol 2,4-cyclodiphosphate synthase (EC 4.6.1.12), encoded by WYG_RS09990.
- 2-C-methyl-D-erythritol 2,4-cyclodiphosphate + NADH => 1-hydroxy-2-methyl-2-(E)-butenyl 4-diphosphate + H2O + NAD+ in the cytosol. 2C-methyl-D-erythritol 2,4 cyclodiphosphate dehydratase (EC 1.17.7.1), encoded by WYG_RS23315.
- 1-hydroxy-2-methyl-2-(E)-butenyl 4-diphosphate + H+ + NADH => Dimethylallyl diphosphate + H2O + NAD+ in the cytosol. 1-hydroxy-2-methyl-2-(E)-butenyl 4-diphosphate reductase (dmpp) (EC 1.17.1.2), encoded by WYG_RS13190.
- 1-hydroxy-2-methyl-2-(E)-butenyl 4-diphosphate + H+ + NADPH <=> Dimethylallyl diphosphate + H2O + NADP+ in the cytosol. 4-hydroxy-3-methylbut-2-enyl diphosphate reductase (NADP), reversible (EC 1.17.1.2), encoded by WYG_RS13190.
- 1-hydroxy-2-methyl-2-(E)-butenyl 4-diphosphate + H+ + NADH => H2O + Isopentenyl diphosphate + NAD+ in the cytosol. 1-hydroxy-2-methyl-2-(E)-butenyl 4-diphosphate reductase (ipdp) (EC 1.17.1.2), encoded by WYG_RS13190.
- 2-trans,6-trans,10-trans-geranylgeranyl diphosphate(3-) + Isopentenyl diphosphate => all-trans-Pentaprenyl diphosphate + Diphosphate in the cytosol. geranylgeranyltranstransferase (EC 2.5.1.81), encoded by WYG_RS0123780.
- Isopentenyl diphosphate + all-trans-Pentaprenyl diphosphate => all-trans-Hexaprenyl diphosphate + Diphosphate in the cytosol. trans-pentaprenyltranstransferase (EC 2.5.1.90), encoded by WYG_RS0123780.
- all-trans-Hexaprenyl diphosphate + Isopentenyl diphosphate => all-trans-Heptaprenyl diphosphate + Diphosphate in the cytosol. trans-hexaprenyltranstransferase (EC 2.5.1.30), encoded by WYG_RS0123780.
- all-trans-Heptaprenyl diphosphate + Isopentenyl diphosphate => all-trans-Octaprenyl diphosphate + Diphosphate in the cytosol. all-trans-Heptaprenyltransferase (EC 2.5.1.90), encoded by WYG_RS0123780.
- 1-hydroxy-2-methyl-2-(E)-butenyl 4-diphosphate + H+ + NADPH => H2O + Isopentenyl diphosphate + NADP+ in the cytosol. isopentenyl-diphosphateNAD(P)+ oxidoreductase (EC 1.17.1.2), encoded by WYG_RS13190.
- 4-hydroxybenzoate + all-trans-Nonaprenyl diphosphate; solanesyl diphosphate <=> Nonaprenyl-4-hydroxybenzoate + Diphosphate in the cytosol. solanesyl-diphosphate:4-hydroxybenzoate nonaprenyltransferase, encoded by WYG_RS03345.

Genes: WYG_RS10885, WYG_RS13190, WYG_RS13880, WYG_RS18555, WYG_RS0123780, WYG_RS23315, WYG_RS09990, WYG_RS09985, WYG_RS03345